One subsystem of . (ModelSEED/MicrobiomeNotebooks), a genome-scale metabolic model of Ruminococcus flavefaciens: 4 reactions and 3 genes.
The model file names no subsystems; reactions are grouped by the subsystem or pathway that their identifiers have in BiGG, VMH, KEGG or MetaCyc, so a group may be only a fragment of its pathway.

1. N6-(L-1,3-Dicarboxypropyl)-L-lysine:NAD+ oxidoreductase, EC 1.5.1.9
   H2O + NAD + Saccharopine <=> NADH + L-Glutamate + H+ + 2-Aminoadipate 6-semialdehyde  (cytosol)
   Genes: KAAOMA_00885 or KAAOMA_02175

2. 6-Amino-2-oxohexanoate cyclation
   2-Oxo-6-aminocaproate => H2O + H+ + delta1-Piperideine-2-carboxylate  (cytosol)

3. N6-(L-1,3-Dicarboxypropyl)-L-lysine:NADP+ oxidoreductase (L-lysine-forming), EC 1.5.1.8
   H2O + NADP + Saccharopine => NADPH + 2-Oxoglutarate + L-Lysine + H+  (cytosol)

4. L-lysine carboxy-lyase (cadaverine-forming), EC 4.1.1.18
   L-Lysine + H+ => CO2 + Cadaverine  (cytosol)
   Genes: KAAOMA_08710

Subsystem: Lysine degradation